One subsystem of AGORA2 Streptococcus pneumoniae 2070425, a genome-scale metabolic model of Streptococcus pneumoniae 2070425, version 2.01: 22 reactions and 12 genes.

1. dihydroxy-acid dehydratase (2,3-dihydroxy-3-methylbutanoate), EC 4.2.1.9
   (R)-2,3-Dihydroxy-3-methylbutanoate -> 3-methyl-2-oxobutanoate + H2O  (cytosol)
   Genes: 914133.3.2090.peg
   MetaNetX MNXR68691

2. 3-methyl-2-oxobutanoate synthase, EC 2.3.3.13, 4.1.3.12
   3-Carboxy-3-hydroxy-4-methylpentanoate + CoA + H+ <-> 3-methyl-2-oxobutanoate + Acetyl-CoA + H2O  (cytosol)
   Genes: 914133.3.1165.peg
   MetaNetX MNXR3135

3. Valine Transaminase, EC 2.6.1.42, 2.6.1.6
   2-Oxoglutarate + L-valine <-> 3-methyl-2-oxobutanoate + L-glutamate  (cytosol)
   Genes: 914133.3.756_18.peg
   KEGG R01214; MetaNetX MNXR96230

4. Isoleucine Transaminase, EC 2.6.1.42
   2-Oxoglutarate + L-isoleucine <-> 3-methyl-2-oxopentanoate + L-glutamate  (cytosol)
   Genes: 914133.3.756_18.peg
   Rhea 24804; KEGG R02199; MetaNetX MNXR96228

5. 2-oxoisovalerate dehydrogenase (acylating; 3-methyl-2-oxopentanoate), EC 1.2.1.25
   3-methyl-2-oxopentanoate + CoA + NAD+ -> 2-methylbutanoyl-CoA(4-) + CO2 + NADH  (cytosol)
   MetaNetX MNXR79602

6. Leucine Transaminase, EC 2.6.1.42, 2.6.1.6, 2.6.1.67
   2-Oxoglutarate + L-leucine <-> 4-methyl-2-oxopentanoate + L-glutamate  (cytosol)
   Genes: 914133.3.756_18.peg
   Rhea 18324; KEGG R01090; MetaNetX MNXR96229

7. 2-oxoisovalerate dehydrogenase (acylating; 4-methyl-2-oxopentaoate), EC 1.2.1.25
   4-methyl-2-oxopentanoate + CoA + NAD+ <-> CO2 + Isovaleryl-CoA + NADH  (cytosol)
   MetaNetX MNXR3955

8. (2R,3S)-3-methylmalate:NAD+ oxidoreductase
   D-erythro-3-Methylmalate + NAD+ -> 2-Oxobutanoate + CO2 + NADH  (cytosol)
   Genes: 914133.3.1163.peg or 914133.3.1164.peg

9. (S)-2-Aceto-2-hydroxybutanoate pyruvate-lyase (carboxylating), EC 2.2.1.6
   2-Oxobutanoate + Hydroxy ethyl Thiamin diphosphate <-> (S)-2-Aceto-2-hydroxybutanoate + Thiamine diphosphate  (cytosol)
   Genes: 914133.3.400_6.peg or 914133.3.401_7.peg
   MetaNetX MNXR79679

10. (S)-2-Aceto-2-hydroxybutanoate isomerase, EC 1.1.1.86, 5.4.99.3
   (S)-2-Aceto-2-hydroxybutanoate <-> (R)-3-Hydroxy-3-methyl-2-oxopentanoate  (cytosol)
   Genes: AMCSP05_RS05485
   MetaNetX MNXR76597

11. (R)-2,3-Dihydroxy-3-methylpentanoate:NADP+ oxidoreductase, EC 1.1.1.86
   (R)-2,3-Dihydroxy-3-methylpentanoate + NADP+ <-> (R)-3-Hydroxy-3-methyl-2-oxopentanoate + H+ + NADPH  (cytosol)
   Genes: AMCSP05_RS05485
   MetaNetX MNXR83171

12. ketol-acid reductoisomerase (2-Acetolactate), EC 1.1.1.86
   (S)-2-Aceto-2-hydroxybutanoate + H+ + NADPH <-> (R)-2,3-Dihydroxy-3-methylpentanoate + NADP+  (cytosol)
   Genes: 914133.3.402.peg

13. Dihydroxy-acid dehydratase (2,3-dihydroxy-3-methylpentanoate), EC 4.2.1.9
   (R)-2,3-Dihydroxy-3-methylpentanoate -> 3-methyl-2-oxopentanoate + H2O  (cytosol)
   Genes: 914133.3.2090.peg
   MetaNetX MNXR79704

14. pyruvatethiamin diphosphate acetaldehydetransferase, EC 2.2.1.6
   H+ + Pyruvate + Thiamine diphosphate -> CO2 + Hydroxy ethyl Thiamin diphosphate  (cytosol)
   Genes: AMCSP05_RS05480 and AMCSP05_RS05475
   MetaNetX MNXR73600

15. 2-Acetolactate pyruvate-lyase (carboxylating), EC 2.2.1.6
   (S)-2-Acetolactate + Thiamine diphosphate <-> Hydroxy ethyl Thiamin diphosphate + Pyruvate  (cytosol)
   Genes: 914133.3.400_6.peg or 914133.3.401_7.peg
   MetaNetX MNXR70454

16. 3-isopropylmalate dehydrogenase (EC 1.1.1.85)
   3-Carboxy-2-hydroxy-4-methylpentanoate + NAD+ <-> 3-Carboxy-4-methyl-2-oxopentanoate + H+ + NADH  (cytosol)
   Genes: 914133.3.1163.peg or 914133.3.1164.peg
   MetaNetX MNXR3132

17. 2-Oxo-4-methyl-3-carboxypentanoate decarboxylation, EC 1.1.1.85
   3-Carboxy-4-methyl-2-oxopentanoate + H+ -> 4-methyl-2-oxopentanoate + CO2  (cytosol)
   MetaNetX MNXR3962

18. 3-isopropylmalate dehydratase, EC 4.2.1.33
   3-Carboxy-2-hydroxy-4-methylpentanoate <-> 2-Isopropylmaleate + H2O  (cytosol)
   Genes: 914133.3.1161_16.peg
   MetaNetX MNXR3134

19. 2-isopropylmalate hydratase, EC 4.2.1.33
   2-Isopropylmaleate + H2O <-> 3-Carboxy-3-hydroxy-4-methylpentanoate  (cytosol)
   Genes: 914133.3.1161_16.peg
   MetaNetX MNXR3133

20. ketol-acid reductoisomerase (2,3-dihydroxy-3-methylbutanoate), EC 1.1.1.86
   (R)-2,3-Dihydroxy-3-methylbutanoate + NADP+ <-> (S)-2-Acetolactate + H+ + NADPH  (cytosol)
   Genes: 914133.3.402.peg
   MetaNetX MNXR69294

21. (S)-2-Acetolactate isomerase, EC 5.4.99.3, 1.1.1.86
   (S)-2-Acetolactate <-> 2-Oxo-3-hydroxyisovalerate  (cytosol)
   Genes: 914133.3.402.peg
   MetaNetX MNXR74397

22. ketol-acid reductoisomerase (2,3-dihydroxy-3-methylbutanoate), EC 1.1.1.86
   (R)-2,3-Dihydroxy-3-methylbutanoate + NADP+ <-> 2-Oxo-3-hydroxyisovalerate + H+ + NADPH  (cytosol)
   Genes: 914133.3.402.peg
   MetaNetX MNXR74267

Subsystem: Valine, leucine, and isoleucine metabolism